Starch and sucrose metabolism - Staphylococcus aureus subsp. aureus SA957 (CA-MRSA)
KEGG pathway sauu00500
Organism: Staphylococcus aureus subsp. aureus SA957 (CA-MRSA) (Prokaryotes > Bacteria > Bacilli > Staphylococcus)
Derived from the reference map by orthology, which does not show that the pathway is active here.
Class: Metabolism > Carbohydrate metabolism

[Reactions]
D-Glucose 1-phosphate => UDP-glucose. UTP + D-Glucose 1-phosphate <=> Diphosphate + UDP-glucose (R00289, EC 2.7.7.9). Catalysed by UTP--glucose-1-phosphate uridylyltransferase: gtaB (SA957_2332).
D-Glucose 1-phosphate <=> D-Glucose 6-phosphate (R08639, EC 5.4.2.2). Catalysed by phosphoglucomutase: SA957_2325.
D-Glucose => D-Glucose 6-phosphate. ATP + D-Glucose <=> ADP + D-Glucose 6-phosphate (R00299, EC 2.7.1.2). Catalysed by glucokinase: glkA (SA957_1501).
D-Glucose 6-phosphate <=> D-Fructose 6-phosphate (R00771, EC 5.3.1.9). Catalysed by glucose-6-phosphate isomerase: SA957_0844.
alpha,alpha'-Trehalose 6-phosphate => D-Glucose + D-Glucose 6-phosphate. H2O + alpha,alpha'-Trehalose 6-phosphate <=> D-Glucose + D-Glucose 6-phosphate (R00837, EC 3.2.1.93). Catalysed by trehalose-6-phosphate hydrolase: SA957_0428.
alpha,alpha-Trehalose => alpha,alpha'-Trehalose 6-phosphate. alpha,alpha-Trehalose + Protein N(pi)-phospho-L-histidine <=> alpha,alpha'-Trehalose 6-phosphate + Protein histidine (R02780, EC 2.7.1.201). Catalysed by sugar PTS system EIIA component: SA957_1312; trehalose PTS system EIIBC or EIIBCA component: SA957_0427.
6-Phospho-beta-D-glucosyl-(1,4)-D-glucose => D-Glucose 6-phosphate + D-Glucose. 6-Phospho-beta-D-glucosyl-(1,4)-D-glucose + H2O <=> D-Glucose + D-Glucose 6-phosphate (R00839, EC 3.2.1.86). Catalysed by 6-phospho-beta-glucosidase: bglA (SA957_0239).
Maltose => D-Glucose. Maltose + H2O <=> 2 D-Glucose (R00028, EC 3.2.1.20). Catalysed by alpha-glucosidase: malA (SA957_1462).
Maltose => Maltose 6'-phosphate. Protein N(pi)-phospho-L-histidine + Maltose <=> Protein histidine + Maltose 6'-phosphate (R04111, EC 2.7.1.208). Catalysed by alpha-glucoside PTS system EIICB component: SA957_2153; sugar PTS system EIIA component: SA957_1312; maltose/glucose PTS system EIICB component: SA957_0214.
Sucrose => D-Glucose + D-Fructose. Sucrose + H2O <=> D-Fructose + D-Glucose (R00801, EC 3.2.1.20, 3.2.1.26). Catalysed by alpha-glucosidase: malA; beta-fructofuranosidase: scrB (SA957_1881).
D-Fructose => D-Fructose 6-phosphate. ATP + D-Fructose <=> ADP + D-Fructose 6-phosphate (R00760, EC 2.7.1.4). Catalysed by fructokinase: SA957_1880.
Sucrose => Sucrose 6-phosphate. Sucrose + Protein N(pi)-phospho-L-histidine <=> Sucrose 6-phosphate + Protein histidine (R00811, EC 2.7.1.211). Catalysed by sucrose PTS system EIIBCA or EIIBC component: SA957_0172, scrA (SA957_2211).
Sucrose 6-phosphate => D-Fructose + D-Glucose 6-phosphate. Sucrose 6-phosphate + H2O <=> D-Fructose + D-Glucose 6-phosphate (R03921, EC 3.2.1.26). Catalysed by beta-fructofuranosidase: scrB.
